One subsystem of 1006543.3 (emmamglass/PATHGENN), a genome-scale metabolic model of Staphylococcus aureus subsp. aureus T0131: 9 reactions and 16 genes.
The model file names no subsystems; reactions are grouped by the subsystem or pathway that their identifiers have in BiGG, VMH, KEGG or MetaCyc, so a group may be only a fragment of its pathway.
Identifiers like sac:SACOL2149 are KEGG genes, often of other species, which seem to stand in for this genome's matching genes.

- D-mannitol-1-phosphate + NAD <=> 6-O-phosphonato-beta-D-fructofuranose + NADH + H+ in the cytosol. D-Mannitol-1-Phosphate:Nad+ 5-Oxidoreductase (EC 1.1.1.140), encoded by sac:SACOL2149.
- ATP + D-Fructose <=> ADP + H+ + 6-O-phosphonato-beta-D-fructofuranose in the cytosol. ATP:D-fructose 6-phosphotransferase (EC 2.7.1.1, 2.7.1.4), encoded by sau:SA1845.
- D-mannose-6-phosphate <=> 6-O-phosphonato-beta-D-fructofuranose in the cytosol. D-mannose-6-phosphate aldose-ketose-isomerase (EC 5.3.1.8), encoded by sau:SA1945 or sar:SAR2721.
- D-Allose 6-phosphate <=> Allulose 6-phosphate in the cytosol. D-Allose-6-Phosphate Aldose-Ketose-Isomerase (EC 5.3.1.-), encoded by tmt:Tmath_0186 or pcay:FRD00_24375.
- Sorbitol + NAD <=> NADH + H+ + D-Fructose in the cytosol. D-Glucitol:NAD+ 2-oxidoreductase (EC 1.1.1.124, 1.1.1.138, 1.1.1.14), encoded by sut:SAT0131_00239 or sar:SAR0245.
- D-Fructose + Protein N-pros-phosphohistidine <=> D-fructose-1-phosphate + Protein histidine in the cytosol. Protein-N(pai)-phosphohistidine:sugar N(pai)-phosphotransferase (EC 2.7.1.69), encoded by sar:SAR2720 or sax:USA300HOU_0723.
- ATP + D-fructose-1-phosphate <=> D-fructose-1,6-bisphosphate + ADP + H+ in the cytosol. Fructose-1-Phosphate Kinase (EC 2.7.1.56), encoded by sam:MW0661.
- D-fructose-1-phosphate <=> Glycerone-phosphate + D-Glyceraldehyde in the cytosol. D-Fructose 1-phosphate D-glyceraldehyde-3-phosphate-lyase (EC 4.1.2.13), encoded by sar:SAR2684 or sau:SA1927.
- D-Mannitol + Protein N-pros-phosphohistidine <=> 1-O-phosphonato-D-mannitol + Protein histidine in the cytosol. Protein-N(pai)-phosphohistidine:sugar N(pai)-phosphotransferase (EC 2.7.1.69), encoded by dat:HRM2_08670 or sau:SA1960 or sau:SA1962.

Genes: sac:SACOL2149, tmt:Tmath_0186, pcay:FRD00_24375, sar:SAR2720, sax:USA300HOU_0723, sam:MW0661, sut:SAT0131_00239, sar:SAR0245, sau:SA1845, sar:SAR2684, sau:SA1927, sau:SA1945, sar:SAR2721, dat:HRM2_08670, sau:SA1960, sau:SA1962

Subsystem: Fructose and mannose metabolism